AGORA2 Salmonella enterica subsp enterica serovar Agona str 72 A 52: Vitamin B2 metabolism
Organism: Salmonella enterica subsp enterica serovar Agona str 72 A 52
15 reactions and 18 genes.

1. 3,4-Dihydroxy-2-butanone-4-phosphate synthase, EC 4.1.99.12
   D-ribulose 5-phosphate(2-) => 3,4-dihydroxy-2-butanone 4-phosphate + Formate + H+  (cytosol)
   Genes: 1265674.3.3481_6.peg

2. riboflavin synthase, EC 2.5.1.9
   4-(1-D-Ribitylamino)-5-aminouracil + 3,4-dihydroxy-2-butanone 4-phosphate => 6,7-Dimethyl-8-(1-D-ribityl)lumazine + 2 H2O + phosphate  (cytosol)
   Genes: 1265674.3.2886_8.peg

3. riboflavin synthase, EC 2.5.1.9
   2 6,7-Dimethyl-8-(1-D-ribityl)lumazine => 4-(1-D-Ribitylamino)-5-aminouracil + Riboflavin  (cytosol)
   Genes: 1265674.3.686_10.peg

4. CTP:riboflavin 5-phosphotransferase
   CTP + Riboflavin <=> CDP + FMN + H+  (cytosol)
   Genes: WP_000706466.1

5. Acid Phosphatase (FMN), EC 3.1.3.2
   FMN + H2O => phosphate + Riboflavin  (cytosol)
   Genes: WP_000985574.1 or WP_000217910.1

6. Riboflavin Kinase, EC 2.7.1.26
   ATP + Riboflavin => ADP + FMN + H+  (cytosol)
   Genes: 1265674.3.3717_19_17.peg

7. FMN Adenylyltransferase, EC 2.7.7.2
   ATP + FMN + H+ => FAD + Diphosphate  (cytosol)
   Genes: 1265674.3.3717_19_17.peg

8. diaminohydroxyphosphoribosylaminopryrimidine deaminase (25drapp), EC 3.5.4.26
   2,5-Diamino-6-(ribosylamino)-4-(3H)-pyrimidinone 5-phosphate + H2O + H+ => 5-Amino-6-(5-phosphoribosylamino)uracil + Ammonium  (cytosol)
   Genes: 1265674.3.2887_2_5.peg

9. 5-amino-6-(5-phosphoribosylamino)uracil reductase, EC 1.1.1.193
   5-Amino-6-(5-phosphoribosylamino)uracil + H+ + NADPH => 5-Amino-6-(5-phosphoribitylamino)uracil + NADP+  (cytosol)
   Genes: 1265674.3.2887_2_5.peg

10. pyrimidine phosphatase, EC 3.1.3.-
   5-Amino-6-(5-phosphoribitylamino)uracil + H2O => 4-(1-D-Ribitylamino)-5-aminouracil + phosphate  (cytosol)
   Genes: WP_000830109.1

11. Ferroxidase, EC 1.16.3.1
   4 Fe2+ + 4 H+ + O2 => 4 Fe3+ + 2 H2O  (cytosol)
   Genes: SA72_RS22895

12. GTP cyclohydrolase II, EC 3.5.4.25
   GTP + 3 H2O => 2,5-Diamino-6-hydroxy-4-(5-phosphoribosylamino)-pyrimidine + Formate + 2 H+ + Diphosphate  (cytosol)
   Genes: 1265674.3.1608.peg

13. diaminohydroxyphosphoribosylaminopyrimidine deaminase, EC 3.5.4.26
   2,5-Diamino-6-hydroxy-4-(5-phosphoribosylamino)-pyrimidine + H2O + H+ => 5-Amino-6-(5-phosphoribosylamino)uracil + Ammonium  (cytosol)
   Genes: SA72_RS19820 and SA72_RS19820

14. GTP diphosphokinase, EC 2.7.6.5
   ATP + GTP => AMP + Guanosine 3-diphosphate 5-triphosphate + H+  (cytosol)
   Genes: SA72_RS07995 or SA72_RS21715

15. 5-Nucleotidase (dTMP), EC 3.1.3.35, 3.1.3.5, 3.1.3.89
   H2O + NMN => phosphate + N-Ribosylnicotinamide  (cytosol)
   Genes: (SA72_RS23515 or SA72_RS19440 or SA72_RS20810) or SA72_RS10365

Genes: WP_000985574.1, WP_000217910.1, 1265674.3.2887_2_5.peg, 1265674.3.3481_6.peg, SA72_RS19820, SA72_RS22895, 1265674.3.3717_19_17.peg, 1265674.3.1608.peg, SA72_RS07995, SA72_RS21715, SA72_RS23515, SA72_RS19440, SA72_RS20810, SA72_RS10365, WP_000830109.1, WP_000706466.1, 1265674.3.2886_8.peg, 1265674.3.686_10.peg